Primary bile acid biosynthesis in Gardnerella vaginalis
Subsystem of 2702.524 (emmamglass/bacterialvaginosis_interactions), a genome-scale metabolic model of Gardnerella vaginalis. It holds 4 reactions and 1 gene.
The model file names no subsystems; reactions are grouped by the subsystem or pathway that their identifiers have in BiGG, VMH, KEGG or MetaCyc, so a group may be only a fragment of its pathway.
The model names genes by KEGG entries, such as metg:HT051_02635. These are probably homologs, not this organism's own genes.

- Glycochenodeoxycholate + H2O <-> Chenodiol + Glycine in the cytosol. Glycochenodeoxycholate amidohydrolase (EC 3.5.1.24), encoded by metg:HT051_02635.
- Glycocholate + H2O <-> Cholate + Glycine in the cytosol. Glycocholate amidohydrolase (EC 3.5.1.24), encoded by metg:HT051_02635.
- Taurocholate + H2O <-> Taurine + Cholate in the cytosol. Taurocholate amidohydrolase (EC 3.5.1.24), encoded by metg:HT051_02635.
- Taurochenodeoxycholate + H2O <-> Taurine + Chenodiol in the cytosol. chenodeoxycholoyltaurine amidohydrolase (EC 3.5.1.24, 3.5.1.74), encoded by metg:HT051_02635.